A KEGG organism pathway
Organism: Pseudoalteromonas sp. KAN5 (Prokaryotes > Bacteria > other Gammaproteobacteria > Pseudoalteromonas)
Projected from a reference pathway through KEGG orthologs, so not all of it need apply to this organism.
Only part of this genome's gene assignments is listed here.

Reactions:
Phosphonoacetaldehyde => Acetaldehyde. Phosphonoacetaldehyde + H2O <=> Acetaldehyde + Orthophosphate (R00747, EC 3.11.1.1). Catalysed by phosphonoacetaldehyde hydrolase: phnX (KAN5_09760).
2-Aminoethylphosphonate => Phosphonoacetaldehyde. 2-Aminoethylphosphonate + Pyruvate <=> Phosphonoacetaldehyde + L-Alanine (R04152, EC 2.6.1.37). Catalysed by 2-aminoethylphosphonate-pyruvate transaminase: phnW (KAN5_09720).

The pathway described above: Phosphonate and phosphinate metabolism - Pseudoalteromonas sp. KAN5
KEGG pathway pska00440
Class: Metabolism > Metabolism of other amino acids

Natural products containing carbon-phosphorous bonds, so-called C-P compounds, are derivatives of phosphonate and phosphinate with substitution of alkyl group for hydrogen of phosphorus-hydrogen bonds. C-P compounds have been found in many organisms, but only protists and bacteria, mostly Actinobacteria, have biosynthetic capacity. A common reaction in the biosynthetic pathway is C-P bond forming reaction from phosphoenolpyruvate (PEP) to phosphonopyruvate (PnPy) catalyzed by PEP phosphomutase. 2-Aminoethylphosphonate (AEP) is the most abundant C-P compound in the natural world. AEP derivatives include phosphonoprotein, phosphonoglycan, and phosphonolipid. Other known C-P compounds are bioactive substances used in medicine (antibiotics) and agriculture (herbicide) such as fosfomycin, FR-33289, rhizocticin, and bialaphos.
